One subsystem of AGORA2 Streptococcus agalactiae GB00919, a genome-scale metabolic model of Streptococcus agalactiae GB00919, version 2.01: 5 reactions and 10 genes.

1. acetolactate decarboxylase, EC 4.1.1.5
   (S)-2-Acetolactate + H+ -> (R)-Acetoin + CO2  (cytosol)
   Genes: SAG0358_RS0102325 or WP_000005475.1

2. acetoin dehydrogenase complex, EC 2.3.1.190
   (R)-Acetoin + CoA + NAD+ <-> Acetaldehyde + Acetyl-CoA + H+ + NADH  (cytosol)
   Genes: SAG0358_RS0105190 and SAG0358_RS0105185 and SAG0358_RS0105175 and SAG0358_RS0105180

3. R R butanediol dehydrogenase, EC 1.1.1.4
   R R 2 3 Butanediol + NAD+ <-> (R)-Acetoin + H+ + NADH  (cytosol)
   Genes: SAG0358_RS0106065

4. acetoacetyl-CoA reductase reversible
   Acetoacetyl-CoA + H+ + NADPH -> (S)-3-hydroxybutanoyl-CoA(4-) + NADP+  (cytosol)
   Genes: (SAG0358_RS0109455 or WP_000153116.1) or (SAG0358_RS0109455 or WP_000153116.1)

5. succinate-semialdehyde dehydrogenase (NAD), reversible, EC 1.2.1.16, 1.2.1.24
   H2O + NAD+ + Succinic semialdehyde <-> 2 H+ + NADH + Succinate  (cytosol)
   Genes: SAG0358_RS0105910

Subsystem: Butanoate metabolism